Pentose and glucuronate interconversions - Klebsiella sp. X13
KEGG pathway rao00040
Organism: Klebsiella sp. X13 (Prokaryotes > Bacteria > Enterobacteria > Klebsiella)
Genes are placed on KEGG's reference pathway by orthology. The organism may not use every step.
Class: Metabolism > Carbohydrate metabolism

[Glucuronate degradation, glucuronate => pyruvate + glyceraldehyde-3P (module M00061, complete in this genome)]
Step 1: D-Glucuronate <=> D-Fructuronate (R01482, EC 5.3.1.12). Catalysed by glucuronate isomerase: DSD31_03210, DSD31_22775.
Step 2: D-Fructuronate <=> D-Mannonate. D-Mannonate + NAD+ <=> D-Fructuronate + NADH + H+ (R02454, EC 1.1.1.57). Catalysed by fructuronate reductase: DSD31_12095.
Step 3: D-Mannonate <=> 2-Dehydro-3-deoxy-D-gluconate. D-Mannonate <=> 2-Dehydro-3-deoxy-D-gluconate + H2O (R05606, EC 4.2.1.8). Catalysed by mannonate dehydratase: uxuA (DSD31_07885), uxuA (DSD31_22770); mannonate dehydratase: DSD31_12080.
Step 4: 2-Dehydro-3-deoxy-D-gluconate <=> 2-Dehydro-3-deoxy-6-phospho-D-gluconate. ATP + 2-Dehydro-3-deoxy-D-gluconate <=> ADP + 2-Dehydro-3-deoxy-6-phospho-D-gluconate (R01541, EC 2.7.1.45). Catalysed by 2-dehydro-3-deoxygluconokinase: DSD31_01085, DSD31_01280.
Step 5: 2-Dehydro-3-deoxy-6-phospho-D-gluconate <=> Pyruvate + D-Glyceraldehyde 3-phosphate. 2-Dehydro-3-deoxy-6-phospho-D-gluconate <=> D-Glyceraldehyde 3-phosphate + Pyruvate (R05605, EC 4.1.2.14). Catalysed by 2-dehydro-3-deoxyphosphogluconate aldolase / (4S)-4-hydroxy-2-oxoglutarate aldolase: DSD31_09380; 2-dehydro-3-deoxy-phosphogluconate aldolase: DSD31_22490.

[Galacturonate degradation, bacteria, galacturonate => pyruvate + glyceraldehyde-3P (module M00631, complete in this genome)]
Step 1: D-Galacturonate <=> D-Tagaturonate (R01983, EC 5.3.1.12). Catalysed by glucuronate isomerase: DSD31_03210, DSD31_22775.
Step 2: D-Tagaturonate => D-Altronate. D-Altronate + NAD+ <=> D-Tagaturonate + NADH + H+ (R02555, EC 1.1.1.58). Catalysed by tagaturonate reductase: DSD31_12625.
Step 3: D-Altronate => 2-Dehydro-3-deoxy-D-gluconate. D-Altronate <=> 2-Dehydro-3-deoxy-D-gluconate + H2O (R01540, EC 4.2.1.7). Catalysed by altronate hydrolase: DSD31_01695, DSD31_03215.
Step 4: 2-Dehydro-3-deoxy-D-gluconate <=> 2-Dehydro-3-deoxy-6-phospho-D-gluconate. Reaction R01541 (DSD31_01085, DSD31_01280), as in step 4 of module M00061.
Step 5: 2-Dehydro-3-deoxy-6-phospho-D-gluconate <=> Pyruvate + D-Glyceraldehyde 3-phosphate. Reaction R05605 (DSD31_09380, DSD31_22490), as in step 5 of module M00061.

[Further reactions]
* UDP-glucose <=> UDP-glucuronate. UDP-glucose + H2O + 2 NAD+ <=> UDP-glucuronate + 2 NADH + 2 H+ (R00286, EC 1.1.1.22). Catalysed by UDPglucose 6-dehydrogenase: DSD31_08475.
* Xylitol <=> D-Xylulose. Xylitol + NAD+ <=> D-Xylulose + NADH + H+ (R01896, EC 1.1.1.14). Catalysed by L-iditol 2-dehydrogenase: DSD31_02625.
* D-Xylulose <=> D-Xylulose 5-phosphate. ATP + D-Xylulose <=> ADP + D-Xylulose 5-phosphate (R01639, EC 2.7.1.17). Catalysed by xylulokinase: DSD31_01010, xylB (DSD31_08245).
* Pectin => Pectate. Pectin + n H2O <=> n Methanol + Pectate (R02362, EC 3.1.1.11). Catalysed by pectinesterase: DSD31_17670.
* D-Glucose 1-phosphate => UDP-glucose. UTP + D-Glucose 1-phosphate <=> Diphosphate + UDP-glucose (R00289, EC 2.7.7.9). Catalysed by UTP--glucose-1-phosphate uridylyltransferase: DSD31_08395, DSD31_10360.
* L-Gulonate <=> D-Fructuronate. L-Gulonate + NAD+ <=> D-Fructuronate + NADH + H+ (R10848, EC 1.1.1.380). Catalysed by L-gulonate 5-dehydrogenase: DSD31_12085.
* 3-Dehydro-L-gulonate <=> (4R,5S)-4,5,6-Trihydroxy-2,3-dioxohexanoate. 3-Dehydro-L-gulonate + NAD+ <=> (4R,5S)-4,5,6-Trihydroxy-2,3-dioxohexanoate + NADH + H+ (R02637, EC 1.1.1.130). Catalysed by 3-dehydro-L-gulonate 2-dehydrogenase: DSD31_00925.
* 3-Dehydro-L-gulonate <=> (4R,5S)-4,5,6-Trihydroxy-2,3-dioxohexanoate. 3-Dehydro-L-gulonate + NADP+ <=> (4R,5S)-4,5,6-Trihydroxy-2,3-dioxohexanoate + NADPH + H+ (R02639, EC 1.1.1.130). Catalysed by 3-dehydro-L-gulonate 2-dehydrogenase: DSD31_00925.
* 3-Dehydro-L-gulonate => 3-Dehydro-L-gulonate 6-phosphate. 3-Dehydro-L-gulonate + ATP <=> 3-Dehydro-L-gulonate 6-phosphate + ADP (R07127, EC 2.7.1.53). Catalysed by L-xylulokinase: DSD31_00905.
* 3-Dehydro-L-gulonate 6-phosphate => L-Xylulose 5-phosphate. 3-Dehydro-L-gulonate 6-phosphate + H+ <=> L-Xylulose 5-phosphate + CO2 (R07125, EC 4.1.1.85). Catalysed by 3-dehydro-L-gulonate-6-phosphate decarboxylase: DSD31_00900, DSD31_23425.
* L-Xylulose <=> L-Xylulose 5-phosphate. ATP + L-Xylulose <=> ADP + L-Xylulose 5-phosphate (R01901, EC 2.7.1.53). Catalysed by L-xylulokinase: DSD31_00905.
* L-Xylulose <=> L-Xylulose 1-phosphate. ATP + L-Xylulose <=> ADP + L-Xylulose 1-phosphate (R01902, EC 2.7.1.5). Catalysed by rhamnulokinase: DSD31_25295.
* L-Xylulose 1-phosphate <=> Glycerone phosphate + Glycolaldehyde (R01785, EC 4.1.2.19). Catalysed by rhamnulose-1-phosphate aldolase: DSD31_25305.
* D-Xylonate <=> 2-Dehydro-3-deoxy-D-xylonate. D-Xylonate <=> 2-Dehydro-3-deoxy-D-xylonate + H2O (R02429, EC 4.2.1.82). Catalysed by xylonate dehydratase: DSD31_22950.
* 2-Dehydro-3-deoxy-D-xylonate <=> Pyruvate. 2-Dehydro-3-deoxy-D-xylonate <=> Pyruvate + Glycolaldehyde (R01782, EC 4.1.2.28). Catalysed by 2-dehydro-3-deoxy-D-pentonate aldolase: DSD31_01705, DSD31_22955.
* 2,5-Dioxopentanoate => 2-Oxoglutarate. 2,5-Dioxopentanoate + NADP+ + H2O <=> 2-Oxoglutarate + NADPH + H+ (R00264, EC 1.2.1.26). Catalysed by 2,5-dioxopentanoate dehydrogenase: DSD31_22190.
* D-Xylose <=> D-Xylulose (R01432, EC 5.3.1.5). Catalysed by xylose isomerase: xylA (DSD31_01005), DSD31_08950, xylA (DSD31_22830).
* Pectate => 4-(4-Deoxy-alpha-D-gluc-4-enuronosyl)-D-galacturonate. Pectate <=> 4-(4-Deoxy-alpha-D-gluc-4-enuronosyl)-D-galacturonate + Pectate (R02361, EC 4.2.2.9). Catalysed by pectate disaccharide-lyase: DSD31_25725.
* 4-(4-Deoxy-alpha-D-gluc-4-enuronosyl)-D-galacturonate => 5-Dehydro-4-deoxy-D-glucuronate. 4-(4-Deoxy-alpha-D-gluc-4-enuronosyl)-D-galacturonate <=> 2 5-Dehydro-4-deoxy-D-glucuronate (R04382, EC 4.2.2.6). Catalysed by oligogalacturonide lyase: DSD31_04700, DSD31_04740.
* Digalacturonate => 4-Deoxy-L-threo-hex-4-enopyranuronate. Digalacturonate <=> 4-Deoxy-L-threo-hex-4-enopyranuronate + D-Galacturonate (R13198, EC 4.2.2.6). Catalysed by oligogalacturonide lyase: DSD31_04700, DSD31_04740.
* 4-Deoxy-L-threo-hex-4-enopyranuronate <=> 5-Dehydro-4-deoxy-D-glucuronate (R13196, EC 4.2.99.25). Catalysed by unsaturated pyranuronate lyase: DSD31_04765.
* 2-Dehydro-3-deoxy-D-gluconate <=> (4S)-4,6-Dihydroxy-2,5-dioxohexanoate. 2-Dehydro-3-deoxy-D-gluconate + NAD+ <=> (4S)-4,6-Dihydroxy-2,5-dioxohexanoate + NADH + H+ (R01542, EC 1.1.1.127). Catalysed by 2-dehydro-3-deoxy-D-gluconate 5-dehydrogenase: kduD (DSD31_04710), kduD (DSD31_15045).
* D-Ribulose 5-phosphate <=> D-Xylulose 5-phosphate (R01529, EC 5.1.3.1). Catalysed by ribulose-phosphate 3-epimerase: DSD31_01995.
* D-Arabinose <=> D-Ribulose (R01577, EC 5.3.1.3). Catalysed by L-fucose/D-arabinose isomerase: fucI (DSD31_05000).
* D-Ribulose <=> D-Ribulose 5-phosphate. ATP + D-Ribulose <=> ADP + D-Ribulose 5-phosphate (R01526, EC 2.7.1.16, 2.7.1.47). Catalysed by L-ribulokinase: araB (DSD31_21560); D-ribulokinase: DSD31_08220.
* D-Ribulose => D-Ribulose 1-phosphate. ATP + D-Ribulose <=> ADP + D-Ribulose 1-phosphate (R12695, EC 2.7.1.51). Catalysed by L-fuculokinase: DSD31_04995, DSD31_13075.
* D-Ribulose 1-phosphate <=> Glycerone phosphate + Glycolaldehyde (R12696, EC 4.1.2.17). Catalysed by L-fuculose-phosphate aldolase: fucA (DSD31_05010).
* L-Arabinose <=> L-Ribulose (R01761, EC 5.3.1.4). Catalysed by L-arabinose isomerase: DSD31_02610, DSD31_02615, DSD31_21565.
* L-Ribulose <=> L-Ribulose 5-phosphate. ATP + L-Ribulose <=> ADP + L-Ribulose 5-phosphate (R02439, EC 2.7.1.16). Catalysed by L-ribulokinase: araB.
* L-Ribulose 5-phosphate <=> L-Xylulose 5-phosphate (R03244, EC 5.1.3.22). Catalysed by L-ribulose-5-phosphate 3-epimerase: DSD31_00895, DSD31_23420.
* L-Ribulose 5-phosphate <=> D-Xylulose 5-phosphate (R05850, EC 5.1.3.4). Catalysed by L-ribulose-5-phosphate 4-epimerase: araD (DSD31_00890), araD (DSD31_21570), DSD31_23415.
* Ribitol <=> D-Ribulose. Ribitol + NAD+ <=> D-Ribulose + NADH + H+ (R01895, EC 1.1.1.56). Catalysed by ribitol 2-dehydrogenase: DSD31_08225.
* D-Arabitol <=> D-Xylulose. D-Arabitol + NAD+ <=> D-Xylulose + NADH + H+ (R05604, EC 1.1.1.11). Catalysed by D-arabinitol 4-dehydrogenase: DSD31_08240.

[Modules complete in this genome]
* Glucuronate degradation, glucuronate => pyruvate + glyceraldehyde-3P (M00061)
* Galacturonate degradation, bacteria, galacturonate => pyruvate + glyceraldehyde-3P (M00631)
